# Metabolic pathways - Streptomyces luomodiensis (part 1 of 10)
KEGG pathway sluo01100
Organism: Streptomyces luomodiensis (Prokaryotes > Bacteria > Actinomycetota > Streptomyces)
Derived from the reference map by orthology, which does not show that the pathway is active here.
Class: Pathway map

## Fatty acid biosynthesis, elongation (module M00083, complete in this genome)
1. Acetyl-[acyl-carrier protein] + Malonyl-[acyl-carrier protein] <=> Acetoacetyl-[acp]. Acetyl-[acyl-carrier protein] + Malonyl-[acyl-carrier protein] <=> Acetoacetyl-[acp] + CO2 + Acyl-carrier protein (R04355, EC 2.3.1.179). Catalysed by 3-oxoacyl-[acyl-carrier-protein] synthase II: PS467_03225, PS467_07890, PS467_13810, PS467_16375, PS467_16385, PS467_16395, PS467_19200, PS467_19210.
2. Acetoacetyl-[acp] <=> (3R)-3-Hydroxybutanoyl-[acyl-carrier protein]. (3R)-3-Hydroxybutanoyl-[acyl-carrier protein] + NADP+ <=> Acetoacetyl-[acp] + NADPH + H+ (R04533, EC 1.1.1.100). Catalysed by 3-oxoacyl-[acyl-carrier protein] reductase: PS467_02895, fabG (PS467_06365), fabG (PS467_07880), fabG (PS467_08625), PS467_08640, PS467_10040, fabG (PS467_10850), PS467_11050, PS467_16160, fabG (PS467_16320), fabG (PS467_19170), PS467_25285, PS467_36035, PS467_36040, PS467_39190, PS467_40375, PS467_40500, PS467_41205, PS467_41490.
3. (3R)-3-Hydroxybutanoyl-[acyl-carrier protein] <=> But-2-enoyl-[acyl-carrier protein]. (3R)-3-Hydroxybutanoyl-[acyl-carrier protein] <=> But-2-enoyl-[acyl-carrier protein] + H2O (R04428, EC 4.2.1.59). Catalysed by 3-hydroxyacyl-[acyl-carrier-protein] dehydratase: PS467_16325, PS467_16330, PS467_19175.
4. But-2-enoyl-[acyl-carrier protein] <=> Butyryl-[acp]. Butyryl-[acp] + NAD+ <=> But-2-enoyl-[acyl-carrier protein] + NADH + H+ (R04429, EC 1.3.1.9). Catalysed by enoyl-[acyl-carrier protein] reductase II: PS467_07385. Alternatively: Butyryl-[acp] + NADP+ <=> But-2-enoyl-[acyl-carrier protein] + NADPH + H+ (R04430, EC 1.3.1.104). Catalysed by enoyl-[acyl-carrier protein] reductase III: PS467_16365.
5. Butyryl-[acp] + Malonyl-[acyl-carrier protein] <=> 3-Oxohexanoyl-[acp]. Butyryl-[acp] + Malonyl-[acyl-carrier protein] <=> 3-Oxohexanoyl-[acp] + CO2 + Acyl-carrier protein (R04952, EC 2.3.1.179). Catalysed by 3-oxoacyl-[acyl-carrier-protein] synthase II: PS467_03225, PS467_07890, PS467_13810, PS467_16375, PS467_16385, PS467_16395, PS467_19200, PS467_19210.
6. 3-Oxohexanoyl-[acp] <=> (3R)-3-Hydroxyhexanoyl-[acyl-carrier protein]. (3R)-3-Hydroxyhexanoyl-[acyl-carrier protein] + NADP+ <=> 3-Oxohexanoyl-[acp] + NADPH + H+ (R04953, EC 1.1.1.100). Catalysed by 3-oxoacyl-[acyl-carrier protein] reductase: PS467_02895, fabG, PS467_08640, PS467_10040, PS467_11050, PS467_16160, PS467_25285, PS467_36035, PS467_36040, PS467_39190, PS467_40375, PS467_40500, PS467_41205, PS467_41490.
7. (3R)-3-Hydroxyhexanoyl-[acyl-carrier protein] <=> trans-Hex-2-enoyl-[acp]. (3R)-3-Hydroxyhexanoyl-[acyl-carrier protein] <=> trans-Hex-2-enoyl-[acp] + H2O (R04954, EC 4.2.1.59). Catalysed by 3-hydroxyacyl-[acyl-carrier-protein] dehydratase: PS467_16325, PS467_16330, PS467_19175.
8. trans-Hex-2-enoyl-[acp] <=> Hexanoyl-[acp]. Hexanoyl-[acp] + NAD+ <=> trans-Hex-2-enoyl-[acp] + NADH + H+ (R04955, EC 1.3.1.9). Catalysed by enoyl-[acyl-carrier protein] reductase II: PS467_07385. Alternatively: Hexanoyl-[acp] + NADP+ <=> trans-Hex-2-enoyl-[acp] + NADPH + H+ (R04956, EC 1.3.1.104). Catalysed by enoyl-[acyl-carrier protein] reductase III: PS467_16365.
9. Hexanoyl-[acp] + Malonyl-[acyl-carrier protein] <=> 3-Oxooctanoyl-[acp]. Hexanoyl-[acp] + Malonyl-[acyl-carrier protein] <=> 3-Oxooctanoyl-[acp] + CO2 + Acyl-carrier protein (R04957, EC 2.3.1.179). Catalysed by 3-oxoacyl-[acyl-carrier-protein] synthase II: PS467_03225, PS467_07890, PS467_13810, PS467_16375, PS467_16385, PS467_16395, PS467_19200, PS467_19210.
10. 3-Oxooctanoyl-[acp] <=> (3R)-3-Hydroxyoctanoyl-[acyl-carrier protein]. (3R)-3-Hydroxyoctanoyl-[acyl-carrier protein] + NADP+ <=> 3-Oxooctanoyl-[acp] + NADPH + H+ (R04536, EC 1.1.1.100). Catalysed by 3-oxoacyl-[acyl-carrier protein] reductase: PS467_02895, fabG, PS467_08640, PS467_10040, PS467_11050, PS467_16160, PS467_25285, PS467_36035, PS467_36040, PS467_39190, PS467_40375, PS467_40500, PS467_41205, PS467_41490.
11. (3R)-3-Hydroxyoctanoyl-[acyl-carrier protein] <=> trans-Oct-2-enoyl-[acp]. (3R)-3-Hydroxyoctanoyl-[acyl-carrier protein] <=> trans-Oct-2-enoyl-[acp] + H2O (R04537, EC 4.2.1.59). Catalysed by 3-hydroxyacyl-[acyl-carrier-protein] dehydratase: PS467_16325, PS467_16330, PS467_19175.
12. trans-Oct-2-enoyl-[acp] <=> Octanoyl-[acp]. Octanoyl-[acp] + NAD+ <=> trans-Oct-2-enoyl-[acp] + NADH + H+ (R04958, EC 1.3.1.9). Catalysed by enoyl-[acyl-carrier protein] reductase II: PS467_07385. Alternatively: Octanoyl-[acp] + NADP+ <=> trans-Oct-2-enoyl-[acp] + NADPH + H+ (R04959, EC 1.3.1.104). Catalysed by enoyl-[acyl-carrier protein] reductase III: PS467_16365.
13. Octanoyl-[acp] + Malonyl-[acyl-carrier protein] <=> 3-Oxodecanoyl-[acp]. Octanoyl-[acp] + Malonyl-[acyl-carrier protein] <=> 3-Oxodecanoyl-[acp] + CO2 + Acyl-carrier protein (R04960, EC 2.3.1.179). Catalysed by 3-oxoacyl-[acyl-carrier-protein] synthase II: PS467_03225, PS467_07890, PS467_13810, PS467_16375, PS467_16385, PS467_16395, PS467_19200, PS467_19210.
14. 3-Oxodecanoyl-[acp] <=> (3R)-3-Hydroxydecanoyl-[acyl-carrier protein]. (3R)-3-Hydroxydecanoyl-[acyl-carrier protein] + NADP+ <=> 3-Oxodecanoyl-[acp] + NADPH (R04534, EC 1.1.1.100). Catalysed by 3-oxoacyl-[acyl-carrier protein] reductase: PS467_02895, fabG, PS467_08640, PS467_10040, PS467_11050, PS467_16160, PS467_25285, PS467_36035, PS467_36040, PS467_39190, PS467_40375, PS467_40500, PS467_41205, PS467_41490.
15. (3R)-3-Hydroxydecanoyl-[acyl-carrier protein] <=> trans-Dec-2-enoyl-[acp]. (3R)-3-Hydroxydecanoyl-[acyl-carrier protein] <=> trans-Dec-2-enoyl-[acp] + H2O (R04535, EC 4.2.1.59). Catalysed by 3-hydroxyacyl-[acyl-carrier-protein] dehydratase: PS467_16325, PS467_16330, PS467_19175.
16. trans-Dec-2-enoyl-[acp] <=> Decanoyl-[acp]. Decanoyl-[acp] + NAD+ <=> trans-Dec-2-enoyl-[acp] + NADH + H+ (R04961, EC 1.3.1.9). Catalysed by enoyl-[acyl-carrier protein] reductase II: PS467_07385. Alternatively: Decanoyl-[acp] + NADP+ <=> trans-Dec-2-enoyl-[acp] + NADPH + H+ (R04962, EC 1.3.1.104). Catalysed by enoyl-[acyl-carrier protein] reductase III: PS467_16365.
17. Decanoyl-[acp] + Malonyl-[acyl-carrier protein] <=> 3-Oxododecanoyl-[acp]. Decanoyl-[acp] + Malonyl-[acyl-carrier protein] <=> 3-Oxododecanoyl-[acp] + CO2 + Acyl-carrier protein (R04963, EC 2.3.1.179). Catalysed by 3-oxoacyl-[acyl-carrier-protein] synthase II: PS467_03225, PS467_07890, PS467_13810, PS467_16375, PS467_16385, PS467_16395, PS467_19200, PS467_19210.
18. 3-Oxododecanoyl-[acp] <=> (3R)-3-Hydroxydodecanoyl-[acyl-carrier protein]. (3R)-3-Hydroxydodecanoyl-[acyl-carrier protein] + NADP+ <=> 3-Oxododecanoyl-[acp] + NADPH + H+ (R04964, EC 1.1.1.100). Catalysed by 3-oxoacyl-[acyl-carrier protein] reductase: PS467_02895, fabG, PS467_08640, PS467_10040, PS467_11050, PS467_16160, PS467_25285, PS467_36035, PS467_36040, PS467_39190, PS467_40375, PS467_40500, PS467_41205, PS467_41490.
19. (3R)-3-Hydroxydodecanoyl-[acyl-carrier protein] <=> trans-Dodec-2-enoyl-[acp]. (3R)-3-Hydroxydodecanoyl-[acyl-carrier protein] <=> trans-Dodec-2-enoyl-[acp] + H2O (R04965, EC 4.2.1.59). Catalysed by 3-hydroxyacyl-[acyl-carrier-protein] dehydratase: PS467_16325, PS467_16330, PS467_19175.
20. trans-Dodec-2-enoyl-[acp] <=> Dodecanoyl-[acyl-carrier protein]. Dodecanoyl-[acyl-carrier protein] + NAD+ <=> trans-Dodec-2-enoyl-[acp] + NADH + H+ (R04724, EC 1.3.1.9). Catalysed by enoyl-[acyl-carrier protein] reductase II: PS467_07385. Alternatively: Dodecanoyl-[acyl-carrier protein] + NADP+ <=> trans-Dodec-2-enoyl-[acp] + NADPH + H+ (R04725, EC 1.3.1.104). Catalysed by enoyl-[acyl-carrier protein] reductase III: PS467_16365.
21. Dodecanoyl-[acyl-carrier protein] + Malonyl-[acyl-carrier protein] <=> 3-Oxotetradecanoyl-[acp]. Dodecanoyl-[acyl-carrier protein] + Malonyl-[acyl-carrier protein] <=> 3-Oxotetradecanoyl-[acp] + CO2 + Acyl-carrier protein (R04726, EC 2.3.1.179). Catalysed by 3-oxoacyl-[acyl-carrier-protein] synthase II: PS467_03225, PS467_07890, PS467_13810, PS467_16375, PS467_16385, PS467_16395, PS467_19200, PS467_19210.
22. 3-Oxotetradecanoyl-[acp] <=> (3R)-3-Hydroxytetradecanoyl-[acyl-carrier protein]. (3R)-3-Hydroxytetradecanoyl-[acyl-carrier protein] + NADP+ <=> 3-Oxotetradecanoyl-[acp] + NADPH + H+ (R04566, EC 1.1.1.100). Catalysed by 3-oxoacyl-[acyl-carrier protein] reductase: PS467_02895, fabG, PS467_08640, PS467_10040, PS467_11050, PS467_16160, PS467_25285, PS467_36035, PS467_36040, PS467_39190, PS467_40375, PS467_40500, PS467_41205, PS467_41490.
23. (3R)-3-Hydroxytetradecanoyl-[acyl-carrier protein] <=> trans-Tetradec-2-enoyl-[acp]. (3R)-3-Hydroxytetradecanoyl-[acyl-carrier protein] <=> trans-Tetradec-2-enoyl-[acp] + H2O (R04568, EC 4.2.1.59). Catalysed by 3-hydroxyacyl-[acyl-carrier-protein] dehydratase: PS467_16325, PS467_16330, PS467_19175.
24. trans-Tetradec-2-enoyl-[acp] <=> Tetradecanoyl-[acp]. Tetradecanoyl-[acp] + NAD+ <=> trans-Tetradec-2-enoyl-[acp] + NADH + H+ (R04966, EC 1.3.1.9). Catalysed by enoyl-[acyl-carrier protein] reductase II: PS467_07385. Alternatively: Tetradecanoyl-[acp] + NADP+ <=> trans-Tetradec-2-enoyl-[acp] + NADPH + H+ (R04967, EC 1.3.1.104). Catalysed by enoyl-[acyl-carrier protein] reductase III: PS467_16365.
25. Tetradecanoyl-[acp] + Malonyl-[acyl-carrier protein] <=> 3-Oxohexadecanoyl-[acp]. Tetradecanoyl-[acp] + Malonyl-[acyl-carrier protein] <=> 3-Oxohexadecanoyl-[acp] + CO2 + Acyl-carrier protein (R04968, EC 2.3.1.179). Catalysed by 3-oxoacyl-[acyl-carrier-protein] synthase II: PS467_03225, PS467_07890, PS467_13810, PS467_16375, PS467_16385, PS467_16395, PS467_19200, PS467_19210.
26. 3-Oxohexadecanoyl-[acp] <=> (3R)-3-Hydroxypalmitoyl-[acyl-carrier protein]. (3R)-3-Hydroxypalmitoyl-[acyl-carrier protein] + NADP+ <=> 3-Oxohexadecanoyl-[acp] + NADPH + H+ (R04543, EC 1.1.1.100). Catalysed by 3-oxoacyl-[acyl-carrier protein] reductase: PS467_02895, fabG, PS467_08640, PS467_10040, PS467_11050, PS467_16160, PS467_25285, PS467_36035, PS467_36040, PS467_39190, PS467_40375, PS467_40500, PS467_41205, PS467_41490.
27. (3R)-3-Hydroxypalmitoyl-[acyl-carrier protein] <=> trans-Hexadec-2-enoyl-[acp]. (3R)-3-Hydroxypalmitoyl-[acyl-carrier protein] <=> trans-Hexadec-2-enoyl-[acp] + H2O (R04544, EC 4.2.1.59). Catalysed by 3-hydroxyacyl-[acyl-carrier-protein] dehydratase: PS467_16325, PS467_16330, PS467_19175.
28. trans-Hexadec-2-enoyl-[acp] <=> Hexadecanoyl-[acp]. Hexadecanoyl-[acp] + NAD+ <=> trans-Hexadec-2-enoyl-[acp] + NADH + H+ (R04969, EC 1.3.1.9). Catalysed by enoyl-[acyl-carrier protein] reductase II: PS467_07385. Alternatively: Hexadecanoyl-[acp] + NADP+ <=> trans-Hexadec-2-enoyl-[acp] + NADPH + H+ (R04970, EC 1.3.1.104). Catalysed by enoyl-[acyl-carrier protein] reductase III: PS467_16365.

## beta-Oxidation (module M00087, complete in this genome)
1. Palmitoyl-CoA <=> trans-Hexadec-2-enoyl-CoA. Palmitoyl-CoA + FAD <=> trans-Hexadec-2-enoyl-CoA + FADH2 (R01279, EC 1.3.3.6, 1.3.8.7, 1.3.8.8). Catalysed by acyl-CoA oxidase: PS467_07745; acyl-CoA dehydrogenase: PS467_00705, PS467_10200; long-chain-acyl-CoA dehydrogenase: PS467_15890.
2. trans-Hexadec-2-enoyl-CoA <=> (S)-3-Hydroxyhexadecanoyl-CoA. (S)-3-Hydroxyhexadecanoyl-CoA <=> trans-Hexadec-2-enoyl-CoA + H2O (R04738, EC 4.2.1.17). Catalysed by enoyl-CoA hydratase: PS467_28605; 3-hydroxyacyl-CoA dehydrogenase / enoyl-CoA hydratase / 3-hydroxybutyryl-CoA epimerase: PS467_32860.
3. (S)-3-Hydroxyhexadecanoyl-CoA <=> 3-Oxopalmitoyl-CoA. (S)-3-Hydroxyhexadecanoyl-CoA + NAD+ <=> 3-Oxopalmitoyl-CoA + NADH + H+ (R04737, EC 1.1.1.35). Catalysed by 3-hydroxyacyl-CoA dehydrogenase / enoyl-CoA hydratase / 3-hydroxybutyryl-CoA epimerase: PS467_32860.
4. 3-Oxopalmitoyl-CoA <=> Tetradecanoyl-CoA + Acetyl-CoA. Tetradecanoyl-CoA + Acetyl-CoA <=> CoA + 3-Oxopalmitoyl-CoA (R03991, EC 2.3.1.16). Catalysed by acetyl-CoA acyltransferase: PS467_08140, PS467_08620, PS467_13320, PS467_30780.
5. Tetradecanoyl-CoA <=> trans-Tetradec-2-enoyl-CoA. Tetradecanoyl-CoA + FAD <=> trans-Tetradec-2-enoyl-CoA + FADH2 (R03990, EC 1.3.3.6, 1.3.8.7, 1.3.8.8). Catalysed by acyl-CoA oxidase: PS467_07745; acyl-CoA dehydrogenase: PS467_00705, PS467_10200; long-chain-acyl-CoA dehydrogenase: PS467_15890.
6. trans-Tetradec-2-enoyl-CoA <=> (S)-3-Hydroxytetradecanoyl-CoA. (S)-3-Hydroxytetradecanoyl-CoA <=> trans-Tetradec-2-enoyl-CoA + H2O (R04740, EC 4.2.1.17). Catalysed by enoyl-CoA hydratase: PS467_28605; 3-hydroxyacyl-CoA dehydrogenase / enoyl-CoA hydratase / 3-hydroxybutyryl-CoA epimerase: PS467_32860.
7. (S)-3-Hydroxytetradecanoyl-CoA <=> 3-Oxotetradecanoyl-CoA. (S)-3-Hydroxytetradecanoyl-CoA + NAD+ <=> 3-Oxotetradecanoyl-CoA + NADH (R04739, EC 1.1.1.35). Catalysed by 3-hydroxyacyl-CoA dehydrogenase / enoyl-CoA hydratase / 3-hydroxybutyryl-CoA epimerase: PS467_32860.
8. 3-Oxotetradecanoyl-CoA <=> Lauroyl-CoA + Acetyl-CoA. Lauroyl-CoA + Acetyl-CoA <=> CoA + 3-Oxotetradecanoyl-CoA (R03858, EC 2.3.1.16). Catalysed by acetyl-CoA acyltransferase: PS467_08140, PS467_08620, PS467_13320, PS467_30780.
9. Lauroyl-CoA <=> 2-trans-Dodecenoyl-CoA. Lauroyl-CoA + FAD <=> 2-trans-Dodecenoyl-CoA + FADH2 (R03857, EC 1.3.3.6, 1.3.8.7, 1.3.8.8). Catalysed by acyl-CoA oxidase: PS467_07745; acyl-CoA dehydrogenase: PS467_00705, PS467_10200; long-chain-acyl-CoA dehydrogenase: PS467_15890.
10. 2-trans-Dodecenoyl-CoA <=> (S)-3-Hydroxydodecanoyl-CoA. (S)-3-Hydroxydodecanoyl-CoA <=> 2-trans-Dodecenoyl-CoA + H2O (R04170, EC 4.2.1.17). Catalysed by enoyl-CoA hydratase: PS467_28605; 3-hydroxyacyl-CoA dehydrogenase / enoyl-CoA hydratase / 3-hydroxybutyryl-CoA epimerase: PS467_32860.
11. (S)-3-Hydroxydodecanoyl-CoA <=> 3-Oxododecanoyl-CoA. (S)-3-Hydroxydodecanoyl-CoA + NAD+ <=> 3-Oxododecanoyl-CoA + NADH + H+ (R04741, EC 1.1.1.35). Catalysed by 3-hydroxyacyl-CoA dehydrogenase / enoyl-CoA hydratase / 3-hydroxybutyryl-CoA epimerase: PS467_32860.
12. 3-Oxododecanoyl-CoA <=> Decanoyl-CoA + Acetyl-CoA. Decanoyl-CoA + Acetyl-CoA <=> CoA + 3-Oxododecanoyl-CoA (R04742, EC 2.3.1.16). Catalysed by acetyl-CoA acyltransferase: PS467_08140, PS467_08620, PS467_13320, PS467_30780.
13. Decanoyl-CoA <=> trans-Dec-2-enoyl-CoA. Decanoyl-CoA + FAD <=> trans-Dec-2-enoyl-CoA + FADH2 (R04754, EC 1.3.3.6, 1.3.8.7, 1.3.8.8). Catalysed by acyl-CoA oxidase: PS467_07745; acyl-CoA dehydrogenase: PS467_00705, PS467_10200; long-chain-acyl-CoA dehydrogenase: PS467_15890.
14. trans-Dec-2-enoyl-CoA <=> (S)-Hydroxydecanoyl-CoA. (S)-Hydroxydecanoyl-CoA <=> trans-Dec-2-enoyl-CoA + H2O (R04744, EC 4.2.1.17). Catalysed by enoyl-CoA hydratase: PS467_28605; 3-hydroxyacyl-CoA dehydrogenase / enoyl-CoA hydratase / 3-hydroxybutyryl-CoA epimerase: PS467_32860.
15. (S)-Hydroxydecanoyl-CoA <=> 3-Oxodecanoyl-CoA. Reaction R04743. No gene is listed for this step.
16. 3-Oxodecanoyl-CoA <=> Octanoyl-CoA + Acetyl-CoA. Octanoyl-CoA + Acetyl-CoA <=> CoA + 3-Oxodecanoyl-CoA (R03778, EC 2.3.1.16). Catalysed by acetyl-CoA acyltransferase: PS467_08140, PS467_08620, PS467_13320, PS467_30780.
17. Octanoyl-CoA <=> trans-Oct-2-enoyl-CoA. Octanoyl-CoA + FAD <=> trans-Oct-2-enoyl-CoA + FADH2 (R03777, EC 1.3.3.6, 1.3.8.7, 1.3.8.8). Catalysed by acyl-CoA oxidase: PS467_07745; acyl-CoA dehydrogenase: PS467_00705, PS467_10200; long-chain-acyl-CoA dehydrogenase: PS467_15890.
18. trans-Oct-2-enoyl-CoA <=> (S)-3-Hydroxyoctanoyl-CoA. (S)-3-Hydroxyoctanoyl-CoA <=> trans-Oct-2-enoyl-CoA + H2O (R04746, EC 4.2.1.17). Catalysed by enoyl-CoA hydratase: PS467_28605; 3-hydroxyacyl-CoA dehydrogenase / enoyl-CoA hydratase / 3-hydroxybutyryl-CoA epimerase: PS467_32860.
19. (S)-3-Hydroxyoctanoyl-CoA <=> 3-Oxooctanoyl-CoA. (S)-3-Hydroxyoctanoyl-CoA + NAD+ <=> 3-Oxooctanoyl-CoA + NADH + H+ (R04745, EC 1.1.1.35). Catalysed by 3-hydroxyacyl-CoA dehydrogenase / enoyl-CoA hydratase / 3-hydroxybutyryl-CoA epimerase: PS467_32860.
20. 3-Oxooctanoyl-CoA <=> Hexanoyl-CoA + Acetyl-CoA. Hexanoyl-CoA + Acetyl-CoA <=> CoA + 3-Oxooctanoyl-CoA (R04747, EC 2.3.1.16). Catalysed by acetyl-CoA acyltransferase: PS467_08140, PS467_08620, PS467_13320, PS467_30780.
21. Hexanoyl-CoA <=> trans-Hex-2-enoyl-CoA. Hexanoyl-CoA + FAD <=> trans-Hex-2-enoyl-CoA + FADH2 (R04751, EC 1.3.3.6, 1.3.8.7, 1.3.8.8). Catalysed by acyl-CoA oxidase: PS467_07745; acyl-CoA dehydrogenase: PS467_00705, PS467_10200; long-chain-acyl-CoA dehydrogenase: PS467_15890.
22. trans-Hex-2-enoyl-CoA <=> (S)-Hydroxyhexanoyl-CoA. (S)-Hydroxyhexanoyl-CoA <=> trans-Hex-2-enoyl-CoA + H2O (R04749, EC 4.2.1.17). Catalysed by enoyl-CoA hydratase: PS467_28605; 3-hydroxyacyl-CoA dehydrogenase / enoyl-CoA hydratase / 3-hydroxybutyryl-CoA epimerase: PS467_32860.
23. (S)-Hydroxyhexanoyl-CoA <=> 3-Oxohexanoyl-CoA. (S)-Hydroxyhexanoyl-CoA + NAD+ <=> 3-Oxohexanoyl-CoA + NADH + H+ (R04748, EC 1.1.1.35). Catalysed by 3-hydroxyacyl-CoA dehydrogenase / enoyl-CoA hydratase / 3-hydroxybutyryl-CoA epimerase: PS467_32860.
24. 3-Oxohexanoyl-CoA <=> Butanoyl-CoA + Acetyl-CoA. Acetyl-CoA + Butanoyl-CoA <=> CoA + 3-Oxohexanoyl-CoA (R01177, EC 2.3.1.16, 2.3.1.9). Catalysed by acetyl-CoA C-acetyltransferase: PS467_06810, PS467_17635, PS467_28190, PS467_32855, PS467_36020; acetyl-CoA acyltransferase: PS467_08140, PS467_08620, PS467_13320, PS467_30780.
25. Butanoyl-CoA <=> Crotonoyl-CoA. Butanoyl-CoA + FAD <=> FADH2 + Crotonoyl-CoA (R01175, EC 1.3.3.6, 1.3.8.7). Catalysed by acyl-CoA oxidase: PS467_07745; acyl-CoA dehydrogenase: PS467_00705, PS467_10200.
26. Crotonoyl-CoA <=> (S)-3-Hydroxybutanoyl-CoA. (S)-3-Hydroxybutanoyl-CoA <=> Crotonoyl-CoA + H2O (R03026, EC 4.2.1.150, 4.2.1.17). Catalysed by enoyl-CoA hydratase: PS467_28605; short-chain-enoyl-CoA hydratase: PS467_35990; 3-hydroxyacyl-CoA dehydrogenase / enoyl-CoA hydratase / 3-hydroxybutyryl-CoA epimerase: PS467_32860.
27. (S)-3-Hydroxybutanoyl-CoA <=> Acetoacetyl-CoA. (S)-3-Hydroxybutanoyl-CoA + NAD+ <=> Acetoacetyl-CoA + NADH + H+ (R01975, EC 1.1.1.35). Catalysed by 3-hydroxyacyl-CoA dehydrogenase / enoyl-CoA hydratase / 3-hydroxybutyryl-CoA epimerase: PS467_32860.
28. Acetoacetyl-CoA <=> Acetyl-CoA. 2 Acetyl-CoA <=> CoA + Acetoacetyl-CoA (R00238, EC 2.3.1.16, 2.3.1.9). Catalysed by acetyl-CoA C-acetyltransferase: PS467_06810, PS467_17635, PS467_28190, PS467_32855, PS467_36020; acetyl-CoA acyltransferase: PS467_08140, PS467_08620, PS467_13320, PS467_30780.

## Citrate cycle (TCA cycle, Krebs cycle) (module M00009, complete in this genome)
1. Acetyl-CoA + Oxaloacetate <=> Citrate. Citrate + CoA <=> Acetyl-CoA + H2O + Oxaloacetate (R00351, EC 2.3.3.1). Catalysed by citrate synthase: PS467_15610, PS467_18750.
2. Citrate <=> Isocitrate. Citrate <=> cis-Aconitate + H2O (R01325, EC 4.2.1.3). Catalysed by aconitate hydratase A / 2-methylisocitrate dehydratase: acnA (PS467_30685), acnA (PS467_37640). Then: Isocitrate <=> cis-Aconitate + H2O (R01900, EC 4.2.1.3). Catalysed by aconitate hydratase A / 2-methylisocitrate dehydratase: acnA. Alternatively: Citrate <=> Isocitrate (R01324, EC 4.2.1.3). Catalysed by aconitate hydratase A / 2-methylisocitrate dehydratase: acnA.
3. Isocitrate <=> 2-Oxoglutarate. Isocitrate + NADP+ <=> Oxalosuccinate + NADPH + H+ (R01899, EC 1.1.1.42). Catalysed by isocitrate dehydrogenase: PS467_33345. Then: Oxalosuccinate <=> 2-Oxoglutarate + CO2 (R00268, EC 1.1.1.42). Catalysed by isocitrate dehydrogenase: PS467_33345. Alternatively: Isocitrate + NADP+ <=> 2-Oxoglutarate + CO2 + NADPH + H+ (R00267, EC 1.1.1.42). Catalysed by isocitrate dehydrogenase: PS467_33345.
4. 2-Oxoglutarate + Enzyme N6-(lipoyl)lysine => [Dihydrolipoyllysine-residue succinyltransferase] S-succinyldihydrolipoyllysine. 2-Oxoglutarate + Thiamin diphosphate <=> 3-Carboxy-1-hydroxypropyl-ThPP + CO2 (R00621, EC 1.2.4.2). Catalysed by multifunctional 2-oxoglutarate metabolism enzyme: PS467_27630. Then: 3-Carboxy-1-hydroxypropyl-ThPP + Enzyme N6-(lipoyl)lysine <=> [Dihydrolipoyllysine-residue succinyltransferase] S-succinyldihydrolipoyllysine + Thiamin diphosphate (R03316, EC 1.2.4.2). Catalysed by multifunctional 2-oxoglutarate metabolism enzyme: PS467_27630. Alternatively: 2-Oxoglutarate + Enzyme N6-(lipoyl)lysine <=> [Dihydrolipoyllysine-residue succinyltransferase] S-succinyldihydrolipoyllysine + CO2 (R01700, EC 1.2.4.2). Catalysed by multifunctional 2-oxoglutarate metabolism enzyme: PS467_27630.
5. [Dihydrolipoyllysine-residue succinyltransferase] S-succinyldihydrolipoyllysine => Succinyl-CoA + Enzyme N6-(dihydrolipoyl)lysine. Succinyl-CoA + Enzyme N6-(dihydrolipoyl)lysine <=> CoA + [Dihydrolipoyllysine-residue succinyltransferase] S-succinyldihydrolipoyllysine (R02570, EC 2.3.1.61). Catalysed by multifunctional 2-oxoglutarate metabolism enzyme: PS467_27630.
6. Enzyme N6-(dihydrolipoyl)lysine <=> Enzyme N6-(lipoyl)lysine. Enzyme N6-(dihydrolipoyl)lysine + NAD+ <=> Enzyme N6-(lipoyl)lysine + NADH + H+ (R07618, EC 1.8.1.4). Catalysed by dihydrolipoyl dehydrogenase: lpdA (PS467_03520), lpdA (PS467_12585).
* Alternative to steps 4-5: 2-Oxoglutarate <=> Succinyl-CoA. 2 Reduced ferredoxin + Succinyl-CoA + CO2 + 2 H+ <=> 2 Oxidized ferredoxin + 2-Oxoglutarate + CoA (R01197, EC 1.2.7.11, 1.2.7.3). Catalysed by 2-oxoglutarate/2-oxoacid ferredoxin oxidoreductase subunit alpha: PS467_23620; 2-oxoglutarate/2-oxoacid ferredoxin oxidoreductase subunit beta: PS467_23615.
7. Succinyl-CoA <=> Succinate. ATP + Succinate + CoA <=> ADP + Orthophosphate + Succinyl-CoA (R00405, EC 6.2.1.5). Catalysed by succinyl-CoA synthetase alpha subunit: sucD (PS467_18440), sucD (PS467_32180); succinyl-CoA synthetase beta subunit: sucC (PS467_18445), sucC (PS467_32175).
8. Succinate <=> Fumarate. Quinone + Succinate <=> Hydroquinone + Fumarate (R02164, EC 1.3.5.1). Catalysed by succinate dehydrogenase flavoprotein subunit: sdhA (PS467_18300), PS467_26570, PS467_35575; succinate dehydrogenase iron-sulfur subunit: PS467_18305, PS467_26565, PS467_35570; succinate dehydrogenase cytochrome b subunit: sdhC (PS467_18290), PS467_35580; succinate dehydrogenase membrane anchor subunit: PS467_18295.
9. Fumarate <=> (S)-Malate. (S)-Malate <=> Fumarate + H2O (R01082, EC 4.2.1.2). Catalysed by fumarate hydratase, class I: PS467_26445; fumarate hydratase, class II: PS467_26425, PS467_37320, fumC (PS467_41475).
10. (S)-Malate <=> Oxaloacetate. (S)-Malate + NAD+ <=> Oxaloacetate + NADH + H+ (R00342, EC 1.1.1.37). Catalysed by malate dehydrogenase: PS467_18405.

## Pentose phosphate pathway (Pentose phosphate cycle) (module M00004, complete in this genome)
1. beta-D-Glucose 6-phosphate <=> D-Glucono-1,5-lactone 6-phosphate. beta-D-Glucose 6-phosphate + NADP+ <=> D-Glucono-1,5-lactone 6-phosphate + NADPH + H+ (R02736, EC 1.1.1.363, 1.1.1.49). Catalysed by glucose-6-phosphate 1-dehydrogenase: zwf (PS467_11485). Alternatively: beta-D-Glucose 6-phosphate + NAD+ <=> D-Glucono-1,5-lactone 6-phosphate + NADH + H+ (R10907, EC 1.1.1.363). Catalysed by glucose-6-phosphate 1-dehydrogenase: zwf.
2. D-Glucono-1,5-lactone 6-phosphate <=> 6-Phospho-D-gluconate. D-Glucono-1,5-lactone 6-phosphate + H2O <=> 6-Phospho-D-gluconate (R02035, EC 3.1.1.31). Catalysed by 6-phosphogluconolactonase: pgl (PS467_11495); 6-phosphogluconolactonase: PS467_37655.
3. 6-Phospho-D-gluconate <=> D-Ribulose 5-phosphate. 6-Phospho-D-gluconate + NADP+ <=> D-Ribulose 5-phosphate + CO2 + NADPH + H+ (R01528, EC 1.1.1.44). Catalysed by 6-phosphogluconate dehydrogenase: gndA (PS467_03735), gnd (PS467_21320). Alternatively: 6-Phospho-D-gluconate + NAD+ <=> D-Ribulose 5-phosphate + CO2 + NADH + H+ (R10221, EC 1.1.1.343). Catalysed by 6-phosphogluconate dehydrogenase: gndA, gnd.
4. D-Ribulose 5-phosphate <=> D-Xylulose 5-phosphate (R01529, EC 5.1.3.1). Catalysed by ribulose-phosphate 3-epimerase: rpe (PS467_34000).
5. From the product of step 3: D-Ribulose 5-phosphate <=> D-Ribose 5-phosphate. D-Ribose 5-phosphate <=> D-Ribulose 5-phosphate (R01056, EC 5.3.1.6). Catalysed by ribose 5-phosphate isomerase B: PS467_15150, PS467_25815, PS467_38440.
6. D-Ribose 5-phosphate + D-Xylulose 5-phosphate <=> Sedoheptulose 7-phosphate + D-Glyceraldehyde 3-phosphate. Sedoheptulose 7-phosphate + D-Glyceraldehyde 3-phosphate <=> D-Ribose 5-phosphate + D-Xylulose 5-phosphate (R01641, EC 2.2.1.1). Catalysed by transketolase: PS467_04505, PS467_10025, PS467_10030, tkt (PS467_11475), PS467_34265, PS467_34270, PS467_35390, PS467_35395.
7. Sedoheptulose 7-phosphate + D-Glyceraldehyde 3-phosphate <=> D-Erythrose 4-phosphate + D-Fructose 6-phosphate (R08575, EC 2.2.1.2). Catalysed by transaldolase: tal (PS467_11480).
8. D-Erythrose 4-phosphate + D-Xylulose 5-phosphate <=> D-Fructose 6-phosphate + D-Glyceraldehyde 3-phosphate. D-Fructose 6-phosphate + D-Glyceraldehyde 3-phosphate <=> D-Erythrose 4-phosphate + D-Xylulose 5-phosphate (R01067, EC 2.2.1.1). Catalysed by transketolase: PS467_04505, PS467_10025, PS467_10030, tkt, PS467_34265, PS467_34270, PS467_35390, PS467_35395.
9. D-Fructose 6-phosphate <=> alpha-D-Glucose 6-phosphate. alpha-D-Glucose 6-phosphate <=> D-Fructose 6-phosphate (R13199, EC 5.3.1.9). Catalysed by glucose-6-phosphate isomerase: pgi (PS467_11500).
10. alpha-D-Glucose 6-phosphate <=> beta-D-Glucose 6-phosphate (R02739, EC 5.3.1.9). Catalysed by glucose-6-phosphate isomerase: pgi.

## Valine/isoleucine biosynthesis, pyruvate => valine / 2-oxobutanoate => isoleucine (module M00019, complete in this genome)
1. Pyruvate <=> (S)-2-Acetolactate. (S)-2-Acetolactate + CO2 <=> 2 Pyruvate (R00226, EC 2.2.1.6). Catalysed by acetolactate synthase I/II/III large subunit: PS467_28940, PS467_29485, PS467_40590; acetolactate synthase I/III small subunit: ilvN (PS467_28945).
2. (S)-2-Acetolactate <=> 3-Hydroxy-3-methyl-2-oxobutanoic acid (R05071, EC 1.1.1.86). Catalysed by ketol-acid reductoisomerase: ilvC (PS467_28950).
3. 3-Hydroxy-3-methyl-2-oxobutanoic acid => (R)-2,3-Dihydroxy-3-methylbutanoate. (R)-2,3-Dihydroxy-3-methylbutanoate + NADP+ <=> 3-Hydroxy-3-methyl-2-oxobutanoic acid + NADPH + H+ (R04440, EC 1.1.1.86). Catalysed by ketol-acid reductoisomerase: ilvC.
* Alternative to steps 2-3: (S)-2-Acetolactate => (R)-2,3-Dihydroxy-3-methylbutanoate. (R)-2,3-Dihydroxy-3-methylbutanoate + NADP+ <=> (S)-2-Acetolactate + NADPH + H+ (R04439, EC 1.1.1.86). Catalysed by ketol-acid reductoisomerase: ilvC.
4. (R)-2,3-Dihydroxy-3-methylbutanoate <=> 3-Methyl-2-oxobutanoic acid. (R)-2,3-Dihydroxy-3-methylbutanoate <=> 3-Methyl-2-oxobutanoic acid + H2O (R04441, EC 4.2.1.9). Catalysed by dihydroxy-acid dehydratase: ilvD (PS467_23110).
5. 3-Methyl-2-oxobutanoic acid <=> L-Valine. L-Valine + 2-Oxoglutarate <=> 3-Methyl-2-oxobutanoic acid + L-Glutamate (R01214, EC 2.6.1.42). Catalysed by branched-chain amino acid aminotransferase: PS467_24860, PS467_29015, PS467_33585.
6. New starting compound: 2-Oxobutanoate <=> (S)-2-Aceto-2-hydroxybutanoate. Pyruvate + 2-Oxobutanoate <=> (S)-2-Aceto-2-hydroxybutanoate + CO2 (R08648, EC 2.2.1.6). Catalysed by acetolactate synthase I/II/III large subunit: PS467_28940, PS467_29485, PS467_40590; acetolactate synthase I/III small subunit: ilvN.
7. (S)-2-Aceto-2-hydroxybutanoate <=> (R)-3-Hydroxy-3-methyl-2-oxopentanoate (R05069, EC 1.1.1.86). Catalysed by ketol-acid reductoisomerase: ilvC.
8. (R)-3-Hydroxy-3-methyl-2-oxopentanoate => (R)-2,3-Dihydroxy-3-methylpentanoate. (R)-2,3-Dihydroxy-3-methylpentanoate + NADP+ <=> (R)-3-Hydroxy-3-methyl-2-oxopentanoate + NADPH + H+ (R05068, EC 1.1.1.86). Catalysed by ketol-acid reductoisomerase: ilvC.
9. (R)-2,3-Dihydroxy-3-methylpentanoate <=> (S)-3-Methyl-2-oxopentanoic acid. (R)-2,3-Dihydroxy-3-methylpentanoate <=> (S)-3-Methyl-2-oxopentanoic acid + H2O (R05070, EC 4.2.1.9). Catalysed by dihydroxy-acid dehydratase: ilvD.
10. (S)-3-Methyl-2-oxopentanoic acid <=> L-Isoleucine. L-Isoleucine + 2-Oxoglutarate <=> (S)-3-Methyl-2-oxopentanoic acid + L-Glutamate (R02199, EC 2.6.1.42). Catalysed by branched-chain amino acid aminotransferase: PS467_24860, PS467_29015, PS467_33585.

## De novo purine biosynthesis, PRPP + glutamine => IMP (module M00048, complete in this genome)
1. 5-Phospho-alpha-D-ribose 1-diphosphate + L-Glutamine <=> 5-Phosphoribosylamine. 5-Phosphoribosylamine + Diphosphate + L-Glutamate <=> L-Glutamine + 5-Phospho-alpha-D-ribose 1-diphosphate + H2O (R01072, EC 2.4.2.14). Catalysed by amidophosphoribosyltransferase: purF (PS467_22365).
2. 5-Phosphoribosylamine <=> 5'-Phosphoribosylglycinamide. ATP + 5-Phosphoribosylamine + Glycine <=> ADP + Orthophosphate + 5'-Phosphoribosylglycinamide (R04144, EC 6.3.4.13). Catalysed by phosphoribosylamine---glycine ligase: purD (PS467_22275).
3. 5'-Phosphoribosylglycinamide <=> 5'-Phosphoribosyl-N-formylglycinamide. 10-Formyltetrahydrofolate + 5'-Phosphoribosylglycinamide <=> Tetrahydrofolate + 5'-Phosphoribosyl-N-formylglycinamide (R04325, EC 2.1.2.2). Catalysed by phosphoribosylglycinamide formyltransferase 1: purN (PS467_18425).
4. 5'-Phosphoribosyl-N-formylglycinamide <=> 2-(Formamido)-N1-(5'-phosphoribosyl)acetamidine. ATP + 5'-Phosphoribosyl-N-formylglycinamide + L-Glutamine + H2O <=> ADP + Orthophosphate + 2-(Formamido)-N1-(5'-phosphoribosyl)acetamidine + L-Glutamate (R04463, EC 6.3.5.3). Catalysed by phosphoribosylformylglycinamidine synthase subunit PurS: purS (PS467_22340); phosphoribosylformylglycinamidine synthase subunit PurQ / glutaminase: purQ (PS467_22345); phosphoribosylformylglycinamidine synthase subunit PurL: purL (PS467_22350).
5. 2-(Formamido)-N1-(5'-phosphoribosyl)acetamidine <=> Aminoimidazole ribotide. ATP + 2-(Formamido)-N1-(5'-phosphoribosyl)acetamidine <=> ADP + Orthophosphate + Aminoimidazole ribotide (R04208, EC 6.3.3.1). Catalysed by phosphoribosylformylglycinamidine cyclo-ligase: purM (PS467_22370).
6. Aminoimidazole ribotide <=> 5-Carboxyamino-1-(5-phospho-D-ribosyl)imidazole. ATP + Aminoimidazole ribotide + HCO3- <=> ADP + Orthophosphate + 5-Carboxyamino-1-(5-phospho-D-ribosyl)imidazole (R07404, EC 6.3.4.18). Catalysed by 5-(carboxyamino)imidazole ribonucleotide synthase: PS467_17515.
7. 5-Carboxyamino-1-(5-phospho-D-ribosyl)imidazole <=> 1-(5-Phospho-D-ribosyl)-5-amino-4-imidazolecarboxylate (R07405, EC 5.4.99.18). Catalysed by 5-(carboxyamino)imidazole ribonucleotide mutase: purE (PS467_17510).
8. 1-(5-Phospho-D-ribosyl)-5-amino-4-imidazolecarboxylate <=> 1-(5'-Phosphoribosyl)-5-amino-4-(N-succinocarboxamide)-imidazole. ATP + 1-(5-Phospho-D-ribosyl)-5-amino-4-imidazolecarboxylate + L-Aspartate <=> ADP + Orthophosphate + 1-(5'-Phosphoribosyl)-5-amino-4-(N-succinocarboxamide)-imidazole (R04591, EC 6.3.2.6). Catalysed by phosphoribosylaminoimidazole-succinocarboxamide synthase: PS467_22295.
9. 1-(5'-Phosphoribosyl)-5-amino-4-(N-succinocarboxamide)-imidazole <=> 1-(5'-Phosphoribosyl)-5-amino-4-imidazolecarboxamide. 1-(5'-Phosphoribosyl)-5-amino-4-(N-succinocarboxamide)-imidazole <=> Fumarate + 1-(5'-Phosphoribosyl)-5-amino-4-imidazolecarboxamide (R04559, EC 4.3.2.2). Catalysed by adenylosuccinate lyase: purB (PS467_05600).
